C_beijerinckii_791 (DriesClose/Validation-PaRMMoSaHN), a genome-scale metabolic model of an organism or community that the file does not name: subsystems with one or two reactions (part 4 of 5)

- NADP + Tropine <-> H+ + NADPH + Tropinone in the cytosol. pseudotropine:NADP+ 3-oxidoreductase (EC 1.1.1.206), encoded by HFBJIN_05825.
- H+ + NADPH + Tropinone <-> NADP + Pseudotropine in the cytosol. pseudotropine:NADP+ 3-oxidoreductase (EC 1.1.1.206), encoded by HFBJIN_05825.
Subsystem: calystegine biosynthesis

- CTP + Ribitol 5-phosphate <-> PPi + H+ + CDP-ribitol in the cytosol. CTP:D-ribitol-5-phosphate cytidylyltransferase (EC 2.7.7.40), encoded by HFBJIN_05975.
Subsystem: PWY-8416

- H+ + FAD + Sorbitol -> FADH2 + L-Sorbose in the cytosol. D-Sorbitol:(acceptor) 1-oxidoreductase (EC 1.1.99.21), encoded by HFBJIN_12485.
Subsystem: L-ascorbate biosynthesis III

- H+ + FAD + Sorbitol -> FADH2 + L-Sorbose in the cytosol. D-Sorbitol:(acceptor) 1-oxidoreductase (EC 1.1.99.21), encoded by HFBJIN_12485.
Subsystem: 2-keto-L-gulonate biosynthesis

- H2O + L-Gulonolactone <-> H+ + Gulonate in the cytosol. L-Gulono-1,4-lactone lactonohydrolase (EC 3.1.1.17), no gene assigned.
Subsystem: D-galactose degradation II

- H2O + NAD + Salicylaldehyde <-> 2 H+ + NADH + SALC in the cytosol. salicylaldehyde:NAD+ oxidoreductase (EC 1.2.1.65), encoded by HFBJIN_04055 or HFBJIN_11770 or HFBJIN_13430 or HFBJIN_25270.
Subsystem: naphthalene degradation (aerobic)

- H2O + NAD + Salicylaldehyde <-> 2 H+ + NADH + SALC in the cytosol. salicylaldehyde:NAD+ oxidoreductase (EC 1.2.1.65), encoded by HFBJIN_04055 or HFBJIN_11770 or HFBJIN_13430 or HFBJIN_25270.
Subsystem: carbaryl degradation

- NAD + BDOH <-> H+ + NADH + ACTN in the cytosol. (R,R)-Butane-2,3-diol:NAD+ oxidoreductase (EC 1.1.1.4, 1.1.1.74), encoded by HFBJIN_02985 or HFBJIN_07930.
Subsystem: (R,R)-butanediol degradation

- NAD + BDOH <-> H+ + NADH + ACTN in the cytosol. (R,R)-Butane-2,3-diol:NAD+ oxidoreductase (EC 1.1.1.4, 1.1.1.74), encoded by HFBJIN_02985 or HFBJIN_07930.
Subsystem: (R,R)-butanediol biosynthesis

- ATP + CoA + 2-Furoate -> PPi + AMP + 2-Furoyl-CoA in the cytosol. 2-Furoate:CoA ligase (AMP-forming) (EC 6.2.1.31), encoded by HFBJIN_10905.
Subsystem: 5-hydroxymethylfurfural degradation

- ATP + CoA + 2-Furoate -> PPi + AMP + 2-Furoyl-CoA in the cytosol. 2-Furoate:CoA ligase (AMP-forming) (EC 6.2.1.31), encoded by HFBJIN_10905.
Subsystem: furfural degradation

- H2O + Chlorogenate -> H+ + Quinate + Caffeate in the cytosol. Chlorogenate hydroloase (EC 3.1.1.42), encoded by HFBJIN_11435.
Subsystem: chlorogenic acid degradation

- D-Arabinonate -> H2O + 2-Dehydro-3-deoxy-D-xylonate in the cytosol. D-Arabinonate hydro-lyase (EC 4.2.1.5), encoded by HFBJIN_09500.
Subsystem: D-arabinose degradation IV

- 5-Dehydroquinate -> H2O + 3-Dehydroshikimate in the cytosol. 3-Dehydroquinate hydro-lyase (EC 4.2.1.10), encoded by HFBJIN_23230.
Subsystem: gallate biosynthesis

- 5-Dehydroquinate -> H2O + 3-Dehydroshikimate in the cytosol. 3-Dehydroquinate hydro-lyase (EC 4.2.1.10), encoded by HFBJIN_23230.
Subsystem: quinate degradation I

- S-Adenosyl-L-methionine + N-Acetylserotonin <-> H+ + S-Adenosyl-homocysteine + Melatonin in the cytosol. S-Adenosyl-L-homocysteine:N-acetylserotonin O-methyltransferase (EC 2.1.1.4), encoded by HFBJIN_20960.
- S-Adenosyl-L-methionine + 5-Hydroxyindoleacetate <-> H+ + S-Adenosyl-homocysteine + 5-Methoxyindoleacetate in the cytosol. S-Adenosyl-L-methionine:N-acetylserotonin O-methyltransferase (EC 2.1.1.4), encoded by HFBJIN_20960.
Subsystem: serotonin and melatonin biosynthesis

- O-Acetyl-L-serine + Pyrazole -> H+ + Acetate + beta-Pyrazol-1-ylalanine in the cytosol. O3-acetyl-L-serine:pyrazole 1-(2-amino-2-carboxyethyl)transferase (EC 2.5.1.51), encoded by HFBJIN_03150 or HFBJIN_03415 or HFBJIN_22395.
Subsystem: beta-pyrazole-1-ylalanine biosynthesis

- CO2 + ATP + 7-8-Diaminononanoate -> Phosphate + 3 H+ + ADP + Dethiobiotin in the cytosol. 7,8-Diaminononanoate:carbon-dioxide cyclo-ligase (EC 6.3.3.3), no gene assigned.
- 2 S-Adenosyl-L-methionine + Dethiobiotin + 2 Reducedferredoxin + S -> 2 L-Methionine + BIOT + 2 Oxidizedferredoxin + 2 5'-Deoxyadenosine in the cytosol. Dethiobiotin:sulfur sulfurtransferase (EC 2.8.1.6), encoded by HFBJIN_09885.
Subsystem: biotin biosynthesis from 8-amino-7-oxononanoate II

- CO2 + ATP + 7-8-Diaminononanoate -> Phosphate + 3 H+ + ADP + Dethiobiotin in the cytosol. 7,8-Diaminononanoate:carbon-dioxide cyclo-ligase (EC 6.3.3.3), no gene assigned.
- 2 S-Adenosyl-L-methionine + Dethiobiotin + 2 Reducedferredoxin + S -> 2 L-Methionine + BIOT + 2 Oxidizedferredoxin + 2 5'-Deoxyadenosine in the cytosol. Dethiobiotin:sulfur sulfurtransferase (EC 2.8.1.6), encoded by HFBJIN_09885.
Subsystem: biotin biosynthesis from 8-amino-7-oxononanoate III

- 2 H2O + ATP + N-Methylhydantoin -> Phosphate + 2 H+ + ADP + N-Carbamoylsarcosine in the cytosol. N-Methylimidazolidine-2,4-dione amidohydrolase (ATP-hydrolysing) (EC 3.5.2.14), encoded by HFBJIN_18095.
Subsystem: creatinine degradation II

- H+ + L-Alanine + Pimeloyl-CoA -> CO2 + CoA + 8-Amino-7-oxononanoate in the cytosol. 6-Carboxyhexanoyl-CoA:L-alanine C-carboxyhexanoyltransferase (decarboxylating) (EC 2.3.1.47), no gene assigned.
Subsystem: 8-amino-7-oxononanoate biosynthesis III

- H+ + L-Alanine + Pimeloyl-CoA -> CO2 + CoA + 8-Amino-7-oxononanoate in the cytosol. 6-Carboxyhexanoyl-CoA:L-alanine C-carboxyhexanoyltransferase (decarboxylating) (EC 2.3.1.47), no gene assigned.
Subsystem: 8-amino-7-oxononanoate biosynthesis II

- 4-Methyl-5--2-phosphoethyl-thiazole + 4-Amino-2-methyl-5-diphosphomethylpyrimidine -> PPi + Thiamine phosphate in the cytosol. 2-methyl-4-amino-5-hydroxymethylpyrimidine-diphosphate:4-methyl-5-(2-phosphoethyl)-thiazole 2-methyl-4-aminopyridine-5-methenyltransferase (EC 2.5.1.3), encoded by HFBJIN_22855.
- H+ + 4-Amino-2-methyl-5-diphosphomethylpyrimidine + 2-(2-Carboxy-4-methylthiazol-5-yl)ethyl phosphate -> PPi + CO2 + Thiamine phosphate in the cytosol. thiamine-phosphate diphosphorylase (EC 2.5.1.3), encoded by HFBJIN_22855.
Subsystem: thiamine diphosphate biosynthesis II (Bacillus)

- 4-Methyl-5--2-phosphoethyl-thiazole + 4-Amino-2-methyl-5-diphosphomethylpyrimidine -> PPi + Thiamine phosphate in the cytosol. 2-methyl-4-amino-5-hydroxymethylpyrimidine-diphosphate:4-methyl-5-(2-phosphoethyl)-thiazole 2-methyl-4-aminopyridine-5-methenyltransferase (EC 2.5.1.3), encoded by HFBJIN_22855.
- H+ + 4-Amino-2-methyl-5-diphosphomethylpyrimidine + 2-(2-Carboxy-4-methylthiazol-5-yl)ethyl phosphate -> PPi + CO2 + Thiamine phosphate in the cytosol. thiamine-phosphate diphosphorylase (EC 2.5.1.3), encoded by HFBJIN_22855.
Subsystem: thiamine diphosphate biosynthesis I (E. coli)

- L-Glutamate5-semialdehyde -> H2O + H+ + 1-Pyrroline-5-carboxylate in the cytosol. L-glutamate 5-semialdehyde dehydratase (spontaneous), no gene assigned.
Subsystem: indolmycin biosynthesis

- H2O + Phytate -> Phosphate + H+ + Inositol 1,2,3,5,6-pentakisphosphate in the cytosol. myo-inositol-hexakisphosphate 4-phosphohydrolase (EC 3.1.3.62, 3.1.3.26), encoded by HFBJIN_20330 or HFBJIN_25230.
- H2O + Phytate -> Phosphate + 6 H+ + (1R,2R,3S,4R,5S,6S)-6-hydroxycyclohexane-1,2,3,4,5-pentayl pentakis(phosphate) in the cytosol. myo-inositol-hexakisphosphate 4-phosphohydrolase (EC 3.1.3.62, 3.1.3.26), encoded by HFBJIN_20330 or HFBJIN_25230.
Subsystem: phytate degradation I

- H2O + Phytate -> Phosphate + H+ + Inositol 1,2,3,5,6-pentakisphosphate in the cytosol. myo-inositol-hexakisphosphate 4-phosphohydrolase (EC 3.1.3.62, 3.1.3.26), encoded by HFBJIN_20330 or HFBJIN_25230.
Subsystem: phytate degradation II

- H2O + Phytate -> Phosphate + H+ + Inositol 1,2,3,5,6-pentakisphosphate in the cytosol. myo-inositol-hexakisphosphate 4-phosphohydrolase (EC 3.1.3.62, 3.1.3.26), encoded by HFBJIN_20330 or HFBJIN_25230.
Subsystem: D-myo-inositol (1,3,4)-trisphosphate biosynthesis

- ATP + Toxopyrimidine -> H+ + ADP + 4-Amino-5-phosphomethyl-2-methylpyrimidine in the cytosol. ATP:4-amino-5-hydroxymethyl-2-methylpyrimidine 5-phosphotransferase (EC 2.7.1.49), encoded by HFBJIN_22870.
- H+ + ATP + 4-Amino-5-phosphomethyl-2-methylpyrimidine <-> ADP + 4-Amino-2-methyl-5-diphosphomethylpyrimidine in the cytosol. ATP:4-amino-2-methyl-5-phosphomethylpyrimidine phosphotransferase (EC 2.7.4.7), encoded by HFBJIN_22870.
Subsystem: hydroxymethylpyrimidine salvage

- ATP + 6-hydroxymethyl dihydropterin -> H+ + AMP + 2-Amino-4-hydroxy-6-hydroxymethyl-7-8-dihydropteridinediphosphate in the cytosol. ATP:2-amino-4-hydroxy-6-hydroxymethyl-7,8-dihydropteridine 6'-pyrophosphotransferase (EC 2.7.6.3), encoded by HFBJIN_01230.
- ATP + 2-amino-6-[1-hydroxyethyl]-7-methyl-7,8-dihydropterin -> 2 H+ + AMP + [1-(2-amino-7-methyl-4-oxo-7,8-dihydro-3H-pteridin-6-yl)]ethyl diphosphate in the cytosol. 2-amino-4-hydroxy-6-hydroxymethyldihydropteridine diphosphokinase (EC 2.7.6.3), encoded by HFBJIN_01230.
Subsystem: 6-hydroxymethyl-dihydropterin diphosphate biosynthesis V (Pyrococcus)

- NAD + Morphine <-> H+ + NADH + Morphinone in the cytosol. morphine:NAD+ 6-oxidoreductase (EC 1.1.1.218), encoded by HFBJIN_18060 or HFBJIN_19080.
- NADP + Morphine <-> H+ + NADPH + Morphinone in the cytosol. morphine:NAD(P)+ 6-oxidoreductase (EC 1.1.1.218), encoded by HFBJIN_18060 or HFBJIN_19080.
Subsystem: morphine biosynthesis

- L-Dopachrome -> DHICA in the cytosol. L-Dopachrome delta7-delta2-isomerase (EC 5.3.3.12), encoded by HFBJIN_24515.
Subsystem: eumelanin biosynthesis

- O2 + (+)-Reticuline -> H2O2 + (S)-Scoulerine in the cytosol. (S)-Reticuline:oxygen oxidoreductase (methylene-bridge-forming) (EC 1.21.3.3, 1.5.3.9), encoded by HFBJIN_17955 or HFBJIN_19255 or HFBJIN_20265.
Subsystem: berberine biosynthesis

- O2 + (+)-Reticuline -> H2O2 + (S)-Scoulerine in the cytosol. (S)-Reticuline:oxygen oxidoreductase (methylene-bridge-forming) (EC 1.21.3.3, 1.5.3.9), encoded by HFBJIN_17955 or HFBJIN_19255 or HFBJIN_20265.
Subsystem: sanguinarine and macarpine biosynthesis

- O2 + (+)-Reticuline -> H2O2 + (S)-Scoulerine in the cytosol. (S)-Reticuline:oxygen oxidoreductase (methylene-bridge-forming) (EC 1.21.3.3, 1.5.3.9), encoded by HFBJIN_17955 or HFBJIN_19255 or HFBJIN_20265.
Subsystem: palmatine biosynthesis

- O2 + (+)-Reticuline -> H2O2 + (S)-Scoulerine in the cytosol. (S)-Reticuline:oxygen oxidoreductase (methylene-bridge-forming) (EC 1.21.3.3, 1.5.3.9), encoded by HFBJIN_17955 or HFBJIN_19255 or HFBJIN_20265.
Subsystem: dehydroscoulerine biosynthesis

- O2 + (+)-Reticuline -> H2O2 + (S)-Scoulerine in the cytosol. (S)-Reticuline:oxygen oxidoreductase (methylene-bridge-forming) (EC 1.21.3.3, 1.5.3.9), encoded by HFBJIN_17955 or HFBJIN_19255 or HFBJIN_20265.
Subsystem: noscapine biosynthesis

- O2 + (+)-Reticuline -> H2O2 + (S)-Scoulerine in the cytosol. (S)-Reticuline:oxygen oxidoreductase (methylene-bridge-forming) (EC 1.21.3.3, 1.5.3.9), encoded by HFBJIN_17955 or HFBJIN_19255 or HFBJIN_20265.
Subsystem: chelerythrine biosynthesis

- O2 + (+)-Reticuline -> H2O2 + (S)-Scoulerine in the cytosol. (S)-Reticuline:oxygen oxidoreductase (methylene-bridge-forming) (EC 1.21.3.3, 1.5.3.9), encoded by HFBJIN_17955 or HFBJIN_19255 or HFBJIN_20265.
Subsystem: coptisine biosynthesis

- O2 + (+)-Reticuline -> H2O2 + (S)-Scoulerine in the cytosol. (S)-Reticuline:oxygen oxidoreductase (methylene-bridge-forming) (EC 1.21.3.3, 1.5.3.9), encoded by HFBJIN_17955 or HFBJIN_19255 or HFBJIN_20265.
Subsystem: epiberberine biosynthesis

- H2O + NAD + 2-Aminomuconate semialdehyde <-> 3 H+ + NADH + o-Aminomuconate in the cytosol. 2-Aminomuconate semialdehyde:NAD+ 6-oxidoreductase (EC 1.2.1.32), encoded by HFBJIN_04055 or HFBJIN_11770 or HFBJIN_13430 or HFBJIN_25270.
- H2O + NAD + 2-Hydroxy-5-methyl-cis,cis-muconic semialdehyde <-> 2 H+ + NADH + 2-Hydroxy-5-methyl-cis,cis-muconate in the cytosol. 2-hydroxy-5-methyl-cis,cis-muconic semialdehyde:NAD+ 6-oxidoreductase (EC 1.2.1.32), encoded by HFBJIN_04055 or HFBJIN_11770 or HFBJIN_13430 or HFBJIN_25270.
Subsystem: 4-nitrotoluene degradation II

- H2O + NAD + 2-Aminomuconate semialdehyde <-> 3 H+ + NADH + o-Aminomuconate in the cytosol. 2-Aminomuconate semialdehyde:NAD+ 6-oxidoreductase (EC 1.2.1.32), encoded by HFBJIN_04055 or HFBJIN_11770 or HFBJIN_13430 or HFBJIN_25270.
- H2O + NAD + 2-Hydroxy-5-methyl-cis,cis-muconic semialdehyde <-> 2 H+ + NADH + 2-Hydroxy-5-methyl-cis,cis-muconate in the cytosol. 2-hydroxy-5-methyl-cis,cis-muconic semialdehyde:NAD+ 6-oxidoreductase (EC 1.2.1.32), encoded by HFBJIN_04055 or HFBJIN_11770 or HFBJIN_13430 or HFBJIN_25270.
Subsystem: 4-chloronitrobenzene degradation

- H2O + NAD + 2-Aminomuconate semialdehyde <-> 3 H+ + NADH + o-Aminomuconate in the cytosol. 2-Aminomuconate semialdehyde:NAD+ 6-oxidoreductase (EC 1.2.1.32), encoded by HFBJIN_04055 or HFBJIN_11770 or HFBJIN_13430 or HFBJIN_25270.
- H2O + NAD + 2-Hydroxy-5-methyl-cis,cis-muconic semialdehyde <-> 2 H+ + NADH + 2-Hydroxy-5-methyl-cis,cis-muconate in the cytosol. 2-hydroxy-5-methyl-cis,cis-muconic semialdehyde:NAD+ 6-oxidoreductase (EC 1.2.1.32), encoded by HFBJIN_04055 or HFBJIN_11770 or HFBJIN_13430 or HFBJIN_25270.
Subsystem: 2-amino-3-carboxymuconate semialdehyde degradation to glutaryl-CoA

- H2O + NAD + 2-Aminomuconate semialdehyde <-> 3 H+ + NADH + o-Aminomuconate in the cytosol. 2-Aminomuconate semialdehyde:NAD+ 6-oxidoreductase (EC 1.2.1.32), encoded by HFBJIN_04055 or HFBJIN_11770 or HFBJIN_13430 or HFBJIN_25270.
- H2O + NAD + 2-Hydroxy-5-methyl-cis,cis-muconic semialdehyde <-> 2 H+ + NADH + 2-Hydroxy-5-methyl-cis,cis-muconate in the cytosol. 2-hydroxy-5-methyl-cis,cis-muconic semialdehyde:NAD+ 6-oxidoreductase (EC 1.2.1.32), encoded by HFBJIN_04055 or HFBJIN_11770 or HFBJIN_13430 or HFBJIN_25270.
Subsystem: 2-amino-3-carboxymuconate semialdehyde degradation to 2-hydroxypentadienoate

- H2O + NAD + 2-Aminomuconate semialdehyde <-> 3 H+ + NADH + o-Aminomuconate in the cytosol. 2-Aminomuconate semialdehyde:NAD+ 6-oxidoreductase (EC 1.2.1.32), encoded by HFBJIN_04055 or HFBJIN_11770 or HFBJIN_13430 or HFBJIN_25270.
- H2O + NAD + 2-Hydroxy-5-methyl-cis,cis-muconic semialdehyde <-> 2 H+ + NADH + 2-Hydroxy-5-methyl-cis,cis-muconate in the cytosol. 2-hydroxy-5-methyl-cis,cis-muconic semialdehyde:NAD+ 6-oxidoreductase (EC 1.2.1.32), encoded by HFBJIN_04055 or HFBJIN_11770 or HFBJIN_13430 or HFBJIN_25270.
Subsystem: 2-aminophenol degradation

- NAD + L-Rhamnofuranose <-> H+ + NADH + L-Rhamno-1,4-lactone in the cytosol. L-Rhamnofuranose:NAD+ 1-oxidoreductase (EC 1.1.1.173), encoded by HFBJIN_02600 or HFBJIN_05825 or HFBJIN_09600 or HFBJIN_12485 or HFBJIN_19930.
- NAD + L-Fucose <-> H+ + NADH + L-Fucono-1,5-lactone in the cytosol. L-fucose:NAD+ 1-oxidoreductase (EC 1.1.1.173), encoded by HFBJIN_02600 or HFBJIN_05825 or HFBJIN_09600 or HFBJIN_12485 or HFBJIN_19930.
Subsystem: L-rhamnose degradation III

- ATP + CoA + Succinylbenzoate -> PPi + H+ + AMP + Succinylbenzoyl-CoA in the cytosol. O-Succinylbenzoate:CoA ligase (AMP-forming) (EC 6.2.1.26), encoded by HFBJIN_10905.
Subsystem: 2-carboxy-1,4-naphthoquinol biosynthesis

- O-Acetyl-L-serine + 3,4-Dihydroxypyridine <-> 2 H+ + Acetate + 3-(3,4-Dihydroxypyridin-1-yl)-L-alanine in the cytosol. O3-Acetyl-L-serine acetate-lyase (adding 3,4-dihydroxypyridin-1-yl) (EC 2.5.1.52), encoded by HFBJIN_03150 or HFBJIN_03415 or HFBJIN_22395.
Subsystem: mimosine biosynthesis

- Pyruvate + Ciliatine <-> L-Alanine + Phosphonoacetaldehyde in the cytosol. (2-Aminoethyl)phosphonate:pyruvate aminotransferase (EC 2.6.1.37), encoded by HFBJIN_22290.
Subsystem: 2-aminoethylphosphonate degradation II

- 2-Oxoglutarate + phosphoserine <-> L-Glutamate + 3-Phosphonooxypyruvate in the cytosol. 3-Phosphoserine:2-oxoglutarate aminotransferase (EC 2.6.1.52), encoded by HFBJIN_00425.
- 2-Oxoglutarate + 4-(Phosphonooxy)-threonine <-> L-Glutamate + 2-Oxo-3-hydroxy-4-phosphobutanoate in the cytosol. O-Phospho-4-hydroxy-L-threonine:2-oxoglutarate aminotransferase (EC 2.6.1.52), encoded by HFBJIN_00425.
Subsystem: L-serine biosynthesis I

- 2-Oxoglutarate + N2-Succinyl-L-ornithine <-> L-Glutamate + N-Succinyl-L-glutamate 5-semialdehyde in the cytosol. N2-succinyl-L-ornithine:2-oxoglutarate 5-aminotransferase (EC 2.6.1.81), encoded by HFBJIN_10025 or HFBJIN_22345 or HFBJIN_22985 or HFBJIN_25260.
- H2O + NAD + N-Succinyl-L-glutamate 5-semialdehyde <-> 2 H+ + NADH + N-Succinyl-L-glutamate in the cytosol. N-succinyl-L-glutamate 5-semialdehyde:NAD+ oxidoreductase (EC 1.2.1.71), encoded by HFBJIN_04055 or HFBJIN_10130 or HFBJIN_11770 or HFBJIN_13430 or HFBJIN_25270.
Subsystem: L-arginine degradation II (AST pathway)

- S-Adenosyl-L-methionine + Zymosterol -> H+ + S-Adenosyl-homocysteine + Fecosterol in the cytosol. S-Adenosyl-L-methionine:zymosterol C-methyltransferase (EC 2.1.1.41), encoded by HFBJIN_20955 or HFBJIN_25540.
- S-Adenosyl-L-methionine + Cycloartenol -> H+ + S-Adenosyl-homocysteine + 24-Methylenecycloartanol in the cytosol. rxn07312 (EC 2.1.1.41), encoded by HFBJIN_20955 or HFBJIN_25540.
Subsystem: ergosterol biosynthesis I

- S-Adenosyl-L-methionine + Zymosterol -> H+ + S-Adenosyl-homocysteine + Fecosterol in the cytosol. S-Adenosyl-L-methionine:zymosterol C-methyltransferase (EC 2.1.1.41), encoded by HFBJIN_20955 or HFBJIN_25540.
- S-Adenosyl-L-methionine + Cycloartenol -> H+ + S-Adenosyl-homocysteine + 24-Methylenecycloartanol in the cytosol. rxn07312 (EC 2.1.1.41), encoded by HFBJIN_20955 or HFBJIN_25540.
Subsystem: 24-epi-campesterol, fucosterol, and clionasterol biosynthesis (diatoms)

- 2-Oxoglutarate + UDP-2-acetamido-4-amino-2,4,6-trideoxyglucose <-> L-Glutamate + UDP-2-acetamido-4-dehydro-2,6-dideoxyglucose in the cytosol. UDP-2-acetamido-4-amino-2,4,6-trideoxyglucose:2-oxoglutarate aminotransferase (EC 2.6.1.34, 2.6.1.91), encoded by HFBJIN_23920.
Subsystem: UDP-N,N'-diacetylbacillosamine biosynthesis

- 2-Oxoglutarate + UDP-2-acetamido-4-amino-2,4,6-trideoxyglucose <-> L-Glutamate + UDP-2-acetamido-4-dehydro-2,6-dideoxyglucose in the cytosol. UDP-2-acetamido-4-amino-2,4,6-trideoxyglucose:2-oxoglutarate aminotransferase (EC 2.6.1.34, 2.6.1.91), encoded by HFBJIN_23920.
Subsystem: CMP-diacetamido-8-epilegionaminic acid biosynthesis

- 2 H+ + NADH + 4-Hydroxy-L-glutamate <-> H2O + NAD + L-4-Hydroxyglutamatesemialdehyde in the cytosol. L-erythro-4-Hydroxyglutamate:NAD+ oxidoreductase (EC 1.2.1.88, 1.5.1.12), encoded by HFBJIN_04055 or HFBJIN_11770 or HFBJIN_13430 or HFBJIN_25270.
- L-Proline + Ubiquinone-8 -> H+ + 1-Pyrroline-5-carboxylate + Ubiquinol-8 in the cytosol. proline oxidase (EC 1.5.1.2), encoded by HFBJIN_26300.
Subsystem: proline to cytochrome bo oxidase electron transfer

- 2 H+ + NADH + 4-Hydroxy-L-glutamate <-> H2O + NAD + L-4-Hydroxyglutamatesemialdehyde in the cytosol. L-erythro-4-Hydroxyglutamate:NAD+ oxidoreductase (EC 1.2.1.88, 1.5.1.12), encoded by HFBJIN_04055 or HFBJIN_11770 or HFBJIN_13430 or HFBJIN_25270.
- L-Proline + Ubiquinone-8 -> H+ + 1-Pyrroline-5-carboxylate + Ubiquinol-8 in the cytosol. proline oxidase (EC 1.5.1.2), encoded by HFBJIN_26300.
Subsystem: (5R)-carbapenem carboxylate biosynthesis

- H2O + NADP + 6-Oxohexanoate <-> 2 H+ + NADPH + Adipate in the cytosol. 6-Oxohexanoate:NADP oxidoreductase (EC 1.2.1.4), encoded by HFBJIN_04055 or HFBJIN_11770 or HFBJIN_13430 or HFBJIN_25270.
Subsystem: nylon-6 oligomer degradation

- NAD + 4-Sulfobenzyl alcohol <-> H+ + NADH + 4-Sulfobenzaldehyde in the cytosol. 4-(hydroxymethyl)benzenesulfonate:NAD+ oxidoreductase (EC 1.1.1.257), encoded by HFBJIN_04055 or HFBJIN_11770 or HFBJIN_13430 or HFBJIN_25270.
- H2O + NAD + 4-Sulfobenzaldehyde <-> 2 H+ + NADH + 4-Sulfobenzoate in the cytosol. 4-formylbenzenesulfonate:NAD+ oxidoreductase (EC 1.2.1.62), encoded by HFBJIN_04055 or HFBJIN_11770 or HFBJIN_13430 or HFBJIN_25270.
Subsystem: 4-toluenesulfonate degradation I

- NAD + Formaldehyde + Mycothiol <-> H+ + NADH + S-Formylmycothiol in the cytosol. formaldehyde:NAD+ oxidoreductase (mycothiol-formylating) (EC 1.1.1.306, 1.2.1.66), encoded by HFBJIN_19760.
- NAD + (1S,2R,3R,4S,5S,6R)-2,3,4,5,6-pentahydroxycyclohexyl 2-{[N-acetyl-S-(hydroxymethyl)-L-cysteinyl]amino}-2-deoxy-alpha-D-glucopyranoside <-> H+ + NADH + S-Formylmycothiol in the cytosol. S-(hydroxymethyl)mycothiol:NAD+ oxidoreductase (EC 1.1.1.306, 1.2.1.66), encoded by HFBJIN_19760.
Subsystem: formaldehyde oxidation III (mycothiol-dependent)

- NAD + Formaldehyde + Mycothiol <-> H+ + NADH + S-Formylmycothiol in the cytosol. formaldehyde:NAD+ oxidoreductase (mycothiol-formylating) (EC 1.1.1.306, 1.2.1.66), encoded by HFBJIN_19760.
- NAD + (1S,2R,3R,4S,5S,6R)-2,3,4,5,6-pentahydroxycyclohexyl 2-{[N-acetyl-S-(hydroxymethyl)-L-cysteinyl]amino}-2-deoxy-alpha-D-glucopyranoside <-> H+ + NADH + S-Formylmycothiol in the cytosol. S-(hydroxymethyl)mycothiol:NAD+ oxidoreductase (EC 1.1.1.306, 1.2.1.66), encoded by HFBJIN_19760.
Subsystem: formaldehyde oxidation V (bacillithiol-dependent)

- NADH + 6-Carboxyhex-2-enoyl-CoA -> NAD + Pimeloyl-CoA in the cytosol. pimeloyl-CoA:NAD+ oxidoreductase (EC 1.3.1.62), no gene assigned.
Subsystem: benzoyl-CoA degradation III (anaerobic)

- L-Arginine + Glyceraldehyde3-phosphate -> Phosphate + H+ + L-N2-(2-Carboxyethyl)arginine in the cytosol. rxn03762 (EC 2.5.1.66), encoded by HFBJIN_01280 or HFBJIN_13655 or HFBJIN_14845.
Subsystem: clavulanate biosynthesis

- ADC -> H+ + Pyruvate + ABEE in the cytosol. 4-amino-4-deoxychorismate pyruvate-lyase (EC 4.1.3.38), encoded by HFBJIN_20940.
Subsystem: 4-aminobenzoate biosynthesis II

- Fumarate + Toluol -> Benzylsuccinate in the cytosol. Benzylsuccinate fumarate-lyase (EC 4.1.99.11), encoded by HFBJIN_01690 or HFBJIN_03950.
- H+ + Benzylsuccinyl-CoA + Electron-transferring flavoprotein -> E-Phenylitaconyl-CoA + Reduced electron-transferring flavoprotein in the cytosol. (R)-benzylsuccinyl-CoA:electron transfer flavoprotein oxidoreductase (EC 1.3.8.3), encoded by HFBJIN_01725 or HFBJIN_10560 or HFBJIN_14920.
Subsystem: toluene degradation to benzoyl-CoA (anaerobic)

- NAD + Sorbitol 6-phosphate <-> H+ + NADH + D-fructose-6-phosphate in the cytosol. D-sorbitol-6-phosphate:NAD 2-oxidoreductase (EC 1.1.1.140), encoded by HFBJIN_01815.
- NAD + D-mannitol-1-phosphate <-> H+ + NADH + 6-O-phosphonato-beta-D-fructofuranose in the cytosol. D-Mannitol-1-phosphate:NAD+ 5-oxidoreductase (EC 1.1.1.17), encoded by HFBJIN_01385 or HFBJIN_01815.
Subsystem: L-sorbose degradation

- NAD + Sorbitol 6-phosphate <-> H+ + NADH + D-fructose-6-phosphate in the cytosol. D-sorbitol-6-phosphate:NAD 2-oxidoreductase (EC 1.1.1.140), encoded by HFBJIN_01815.
- NAD + D-mannitol-1-phosphate <-> H+ + NADH + 6-O-phosphonato-beta-D-fructofuranose in the cytosol. D-Mannitol-1-phosphate:NAD+ 5-oxidoreductase (EC 1.1.1.17), encoded by HFBJIN_01385 or HFBJIN_01815.
Subsystem: D-sorbitol degradation II

- Pyruvate + Taurine <-> L-Alanine + Sulfoacetaldehyde in the cytosol. taurine:pyruvate aminotransferase (EC 2.6.1.77), encoded by HFBJIN_10025 or HFBJIN_22345 or HFBJIN_22985.
Subsystem: taurine degradation I

- NAD + 2-(R)-Hydroxypropyl-CoM <-> H+ + NADH + 2-Oxopropyl-CoM in the cytosol. 2-(2-(R)-Hydroxypropylthio)ethanesulfonate dehydrogenase (EC 1.1.1.268), encoded by HFBJIN_05825.
Subsystem: propene degradation

- NAD + (S)-3-Sulfolactate <-> H+ + NADH + 3-Sulfopyruvate in the cytosol. (R)-2-Hydroxyacid:NAD+ oxidoreductase (EC 1.1.1.310), encoded by HFBJIN_23340.
Subsystem: sulfolactate degradation I

- H2O + NAD + Vanillin -> 2 H+ + NADH + Vanillate in the cytosol. vanillin:NAD oxidoreductase (EC 1.2.1.67), encoded by HFBJIN_04055 or HFBJIN_11770 or HFBJIN_13430 or HFBJIN_25270.
- H2O + NAD + Protocatechualdehyde <-> H+ + NADH + Protocatechuate in the cytosol. Vanillin: NAD oxidoreductase (34dhbald) (EC 1.2.1.67), encoded by HFBJIN_04055 or HFBJIN_11770 or HFBJIN_13430 or HFBJIN_25270.
Subsystem: vanillin and vanillate degradation I

- H2O + NAD + Vanillin -> 2 H+ + NADH + Vanillate in the cytosol. vanillin:NAD oxidoreductase (EC 1.2.1.67), encoded by HFBJIN_04055 or HFBJIN_11770 or HFBJIN_13430 or HFBJIN_25270.
- H2O + NAD + Protocatechualdehyde <-> H+ + NADH + Protocatechuate in the cytosol. Vanillin: NAD oxidoreductase (34dhbald) (EC 1.2.1.67), encoded by HFBJIN_04055 or HFBJIN_11770 or HFBJIN_13430 or HFBJIN_25270.
Subsystem: vanillin and vanillate degradation II

- 2 H+ + NADH + FMN -> NAD + FMNH2 in the cytosol. FMNH2:NAD+ oxidoreductase (EC 1.5.1.39), encoded by HFBJIN_14380.
Subsystem: dibenzothiophene desulfurization

- 2 H+ + NADPH + FMN -> NADP + FMNH2 in the cytosol. FMNH2:NADP+ oxidoreductase (EC 1.5.1.39), encoded by HFBJIN_14380.
Subsystem: two-component alkanesulfonate monooxygenase

- H+ + 3-Sulfopyruvate -> CO2 + Sulfoacetaldehyde in the cytosol. sulfopyruvate carboxy-lyase (EC 4.1.1.79), encoded by HFBJIN_01280 or HFBJIN_13655.
- H2O + (2R)-Phosphosulfolactate -> Phosphate + (2R)-3-Sulfolactate in the cytosol. (R)-2-phospho-3-sulfolactate phosphohydrolase (EC 3.1.3.71), encoded by HFBJIN_00250.
Subsystem: coenzyme M biosynthesis I

- L-ribulose-5-phosphate <-> D-Xylulose5-phosphate in the cytosol. L-ribulose-5-phosphate 4-epimerase (EC 5.1.3.4), encoded by HFBJIN_03010 or HFBJIN_22705.
Subsystem: L-ascorbate degradation I (bacterial, anaerobic)

- L-ribulose-5-phosphate <-> D-Xylulose5-phosphate in the cytosol. L-ribulose-5-phosphate 4-epimerase (EC 5.1.3.4), encoded by HFBJIN_03010 or HFBJIN_22705.
Subsystem: L-ascorbate degradation II (bacterial, aerobic)

- 2 H2O + 2 ATP + 2 Reducedferredoxin + Protochlorophyllide -> 2 Phosphate + 2 ADP + 2 Oxidizedferredoxin + Chlorophyllide in the cytosol. ATP-dependent ferredoxin:protochlorophyllide-a 7,8-oxidoreductase (EC 1.3.7.7), encoded by HFBJIN_03380 or HFBJIN_10395.
Subsystem: 3,8-divinyl-chlorophyllide a biosynthesis II (anaerobic)

- 2 H2O + 2 ATP + 2 Reducedferredoxin + Protochlorophyllide -> 2 Phosphate + 2 ADP + 2 Oxidizedferredoxin + Chlorophyllide in the cytosol. ATP-dependent ferredoxin:protochlorophyllide-a 7,8-oxidoreductase (EC 1.3.7.7), encoded by HFBJIN_03380 or HFBJIN_10395.
Subsystem: 3,8-divinyl-chlorophyllide a biosynthesis III (aerobic, light independent)

- ATP + Adenosylcobyric acid + (R)-1-Aminopropan-2-yl phosphate -> Phosphate + H+ + ADP + Adenosyl cobinamide phosphate in the cytosol. adenosylcobyric acid:(R)-1-aminopropan-2-yl phosphate ligase (EC 6.3.1.10), encoded by HFBJIN_07095.
- ATP + 1-Aminopropan-2-ol + Adenosylcobyric acid -> Phosphate + H+ + ADP + Adenosyl cobinamide in the cytosol. adenosylcobyric acid:(R)-1-aminopropan-2-ol ligase (ADP-forming) (EC 6.3.1.10), encoded by HFBJIN_07095.
Subsystem: adenosylcobinamideGDP salvage from cobinamide II

- H+ + L-Threonine phosphate -> CO2 + (R)-1-Aminopropan-2-yl phosphate in the cytosol. L-threonine-O-3-phosphate carboxy-lyase (EC 4.1.1.81), encoded by HFBJIN_07100.
Subsystem: aminopropanol phosphate biosynthesis I

- L-Glutamate + L-Aspartate4-semialdehyde <-> 2-Oxoglutarate + L-2,4-Diaminobutyrate in the cytosol. L-2,4-diaminobutyrate:2-oxoglutarate 4-aminotransferase (EC 2.6.1.76), encoded by HFBJIN_22345.
Subsystem: pyoverdine I biosynthesis

- L-Glutamate + L-Aspartate4-semialdehyde <-> 2-Oxoglutarate + L-2,4-Diaminobutyrate in the cytosol. L-2,4-diaminobutyrate:2-oxoglutarate 4-aminotransferase (EC 2.6.1.76), encoded by HFBJIN_22345.
Subsystem: rhizobactin 1021 biosynthesis

- L-Glutamate + L-Aspartate4-semialdehyde <-> 2-Oxoglutarate + L-2,4-Diaminobutyrate in the cytosol. L-2,4-diaminobutyrate:2-oxoglutarate 4-aminotransferase (EC 2.6.1.76), encoded by HFBJIN_22345.
Subsystem: ectoine degradation

- L-Glutamate + L-Aspartate4-semialdehyde <-> 2-Oxoglutarate + L-2,4-Diaminobutyrate in the cytosol. L-2,4-diaminobutyrate:2-oxoglutarate 4-aminotransferase (EC 2.6.1.76), encoded by HFBJIN_22345.
Subsystem: baumannoferrin biosynthesis

- H2O + NAD + Sulfoacetaldehyde <-> 2 H+ + NADH + Sulfoacetate in the cytosol. sulfoacetaldehyde:NAD+ oxidoreductase (EC 1.2.1.73), encoded by HFBJIN_04055 or HFBJIN_11770 or HFBJIN_13430 or HFBJIN_25270.
Subsystem: sulfoacetaldehyde degradation II

- NAD + S-(Hydroxymethyl)glutathione -> H+ + NADH + S-Formylglutathione in the cytosol. S-(hydroxymethyl)glutathione dehydrogenase (EC 1.1.1.284), encoded by HFBJIN_08115.
- NADP + S-(Hydroxymethyl)glutathione -> H+ + NADPH + S-Formylglutathione in the cytosol. S-(hydroxymethyl)glutathione:NADP+ oxidoreductase (EC 1.1.1.284), encoded by HFBJIN_08115.
Subsystem: formaldehyde oxidation II (glutathione-dependent)

- NAD + S-(Hydroxymethyl)glutathione -> H+ + NADH + S-Formylglutathione in the cytosol. S-(hydroxymethyl)glutathione dehydrogenase (EC 1.1.1.284), encoded by HFBJIN_08115.
- NADP + S-(Hydroxymethyl)glutathione -> H+ + NADPH + S-Formylglutathione in the cytosol. S-(hydroxymethyl)glutathione:NADP+ oxidoreductase (EC 1.1.1.284), encoded by HFBJIN_08115.
Subsystem: protein S-nitrosylation and denitrosylation

- 2 H2S2O3 + Decylubiquinone <-> Tetrathionate + Decylubiquinol in the cytosol. thiosulfate:6-decylubiquinone oxidoreductase (EC 1.8.5.2), no gene assigned.
Subsystem: thiosulfate oxidation II (via tetrathionate)

- S-Adenosyl-L-methionine + gamma-Tocopherol -> H+ + S-Adenosyl-homocysteine + Vitamin E in the cytosol. S-adenosyl-L-methionine:gamma-tocopherol 5-O-methyltransferase (EC 2.1.1.95), encoded by HFBJIN_25540.
- S-Adenosyl-L-methionine + delta-Tocopherol -> H+ + S-Adenosyl-homocysteine + beta-Tocopherol in the cytosol. S-adenosyl-L-methionine:delta-tocopherol 5-O-methyltransferase (EC 2.1.1.95), encoded by HFBJIN_25540.
Subsystem: vitamin E biosynthesis (tocopherols)

- S-Adenosyl-L-methionine + gamma-Tocopherol -> H+ + S-Adenosyl-homocysteine + Vitamin E in the cytosol. S-adenosyl-L-methionine:gamma-tocopherol 5-O-methyltransferase (EC 2.1.1.95), encoded by HFBJIN_25540.
- S-Adenosyl-L-methionine + delta-Tocopherol -> H+ + S-Adenosyl-homocysteine + beta-Tocopherol in the cytosol. S-adenosyl-L-methionine:delta-tocopherol 5-O-methyltransferase (EC 2.1.1.95), encoded by HFBJIN_25540.
Subsystem: vitamin E biosynthesis (tocotrienols)

- L-Glutamine + Glyceraldehyde3-phosphate + D-Ribulose5-phosphate -> 3 H2O + Phosphate + H+ + L-Glutamate + Pyridoxal phosphate in the cytosol. Pyridoxal 5-phosphate synthase (EC 4.3.3.6), encoded by HFBJIN_26040 and HFBJIN_26045.
Subsystem: pyridoxal 5'-phosphate biosynthesis II

- Acetyl-CoA + carboxybiotin -> Malonyl-CoA + BIOT in the cytosol. Acetyl-CoA carbon-dioxide ligase (EC 2.1.3.15), encoded by HFBJIN_05850 and HFBJIN_05855.
- Acetyl-CoA + Carboxybiotin-carboxyl-carrier protein -> Malonyl-CoA + Holo-[carboxylase] in the cytosol. Acetyl-CoA:carbon-dioxide ligase (ADP-forming) (EC 2.1.3.15), encoded by HFBJIN_05850 and HFBJIN_05855.
Subsystem: candicidin biosynthesis

- Malonyl-CoA + ACP -> CoA + Malonyl-acyl-carrierprotein- in the cytosol. Malonyl-CoA:[acyl-carrier-protein] S-malonyltransferase (EC 2.3.1.86), encoded by HFBJIN_05820 or HFBJIN_10905.
Subsystem: mycobactin biosynthesis

- Malonyl-CoA + ACP -> CoA + Malonyl-acyl-carrierprotein- in the cytosol. Malonyl-CoA:[acyl-carrier-protein] S-malonyltransferase (EC 2.3.1.86), encoded by HFBJIN_05820 or HFBJIN_10905.
Subsystem: fatty acid biosynthesis (plant mitochondria)

- Malonyl-CoA + ACP -> CoA + Malonyl-acyl-carrierprotein- in the cytosol. Malonyl-CoA:[acyl-carrier-protein] S-malonyltransferase (EC 2.3.1.86), encoded by HFBJIN_05820 or HFBJIN_10905.
Subsystem: mupirocin biosynthesis

- Malonyl-CoA + ACP -> CoA + Malonyl-acyl-carrierprotein- in the cytosol. Malonyl-CoA:[acyl-carrier-protein] S-malonyltransferase (EC 2.3.1.86), encoded by HFBJIN_05820 or HFBJIN_10905.
Subsystem: bryostatin biosynthesis

- Malonyl-CoA + ACP -> CoA + Malonyl-acyl-carrierprotein- in the cytosol. Malonyl-CoA:[acyl-carrier-protein] S-malonyltransferase (EC 2.3.1.86), encoded by HFBJIN_05820 or HFBJIN_10905.
Subsystem: pederin biosynthesis

- Malonyl-CoA + ACP -> CoA + Malonyl-acyl-carrierprotein- in the cytosol. Malonyl-CoA:[acyl-carrier-protein] S-malonyltransferase (EC 2.3.1.86), encoded by HFBJIN_05820 or HFBJIN_10905.
Subsystem: PWY-8438

- H+ + NADH + Menaquinone 7 -> NAD + mql7 in the cytosol. quinone reductase (EC 7.1.1.2, 1.6.5.3), encoded by HFBJIN_11105.
- H+ + NADH + 2-Demethylmenaquinone 8 -> NAD + 2-Demethylmenaquinol 8 in the cytosol. quinone reductase (EC 7.1.1.2, 1.6.5.3), encoded by HFBJIN_11105.
Subsystem: vitamin K-epoxide cycle

- H+ + NADH + Menaquinone 7 -> NAD + mql7 in the cytosol. quinone reductase (EC 7.1.1.2, 1.6.5.3), encoded by HFBJIN_11105.
- H+ + NADH + 2-Demethylmenaquinone 8 -> NAD + 2-Demethylmenaquinol 8 in the cytosol. quinone reductase (EC 7.1.1.2, 1.6.5.3), encoded by HFBJIN_11105.
Subsystem: MQL6-NADH-OXIDO

- 2 H+ + 2-Oxoglutarate + L-Glutamine + 2 Reducedferredoxin -> 2 L-Glutamate + 2 Oxidizedferredoxin in the cytosol. L-Glutamate:ferredoxin oxidoreductase (transaminating) (EC 1.4.7.1), encoded by HFBJIN_21385.
Subsystem: L-glutamate biosynthesis V

- H+ + CO2 + Acetyl-CoA + 2 Reducedferredoxin <-> Pyruvate + CoA + 2 Oxidizedferredoxin in the cytosol. pyruvate ferredoxin oxidoreductase (EC 1.2.7.1, 1.2.7.2), encoded by HFBJIN_07865.
Subsystem: PYR-ACCOA-FROX

- CoA + 2-Oxobutyrate + 2 Oxidizedferredoxin -> H+ + CO2 + Propionyl-CoA + 2 Reducedferredoxin in the cytosol. 2-oxobutanoate:ferredoxin 2-oxidoreductase (CoA-propionylating) (EC 1.2.7.1, 1.2.7.2), encoded by HFBJIN_10270 or HFBJIN_19340.
Subsystem: 2-oxobutanoate degradation II

- H+ + S-Adenosyl-homocysteine + Lecithin -> S-Adenosyl-L-methionine + Phosphatidyl-N-dimethylethanolamine in the cytosol. S-Adenosyl-L-methionine:phosphatidyl-N-dimethylethanolamine N-methyltransferase (EC 2.1.1.71), encoded by HFBJIN_17165 or HFBJIN_20730.
- S-Adenosyl-L-methionine + Phosphatidyl-N-methylethanolamine <-> S-Adenosyl-homocysteine + Phosphatidyl-N-dimethylethanolamine in the cytosol. S-Adenosyl-L-methionine:phosphatidyl-N-methylethanolamine N-methyltransferase (EC 2.1.1.71), encoded by HFBJIN_17165 or HFBJIN_20730.
Subsystem: phosphatidylcholine biosynthesis III

- H+ + S-Adenosyl-homocysteine + Lecithin -> S-Adenosyl-L-methionine + Phosphatidyl-N-dimethylethanolamine in the cytosol. S-Adenosyl-L-methionine:phosphatidyl-N-dimethylethanolamine N-methyltransferase (EC 2.1.1.71), encoded by HFBJIN_17165 or HFBJIN_20730.
- S-Adenosyl-L-methionine + Phosphatidyl-N-methylethanolamine <-> S-Adenosyl-homocysteine + Phosphatidyl-N-dimethylethanolamine in the cytosol. S-Adenosyl-L-methionine:phosphatidyl-N-methylethanolamine N-methyltransferase (EC 2.1.1.71), encoded by HFBJIN_17165 or HFBJIN_20730.
Subsystem: phosphatidylcholine biosynthesis IV

- H+ + S-Adenosyl-homocysteine + Lecithin -> S-Adenosyl-L-methionine + Phosphatidyl-N-dimethylethanolamine in the cytosol. S-Adenosyl-L-methionine:phosphatidyl-N-dimethylethanolamine N-methyltransferase (EC 2.1.1.71), encoded by HFBJIN_17165 or HFBJIN_20730.
- S-Adenosyl-L-methionine + Phosphatidyl-N-methylethanolamine <-> S-Adenosyl-homocysteine + Phosphatidyl-N-dimethylethanolamine in the cytosol. S-Adenosyl-L-methionine:phosphatidyl-N-methylethanolamine N-methyltransferase (EC 2.1.1.71), encoded by HFBJIN_17165 or HFBJIN_20730.
Subsystem: phosphatidylcholine biosynthesis V